One subsystem of 410072.0 (lanl/friendlyNets), a genome-scale metabolic model of Allocoprococcus comes: 7 reactions and 7 genes.
The model file names no subsystems; reactions are grouped by the subsystem or pathway that their identifiers have in BiGG, VMH, KEGG or MetaCyc, so a group may be only a fragment of its pathway.

1. ATP:D-xylulose 5-phosphotransferase, EC 2.7.1.17
   D-Lyxulose + ATP => D-Xylulose5-phosphate + ADP + H+  (cytosol)
   Genes: QRT49626.1

2. L-ribulose-5-phosphate 4-epimerase, EC 5.1.3.4
   L-ribulose-5-phosphate <=> D-Xylulose5-phosphate  (cytosol)
   Genes: QRT49115.1

3. ATP:D-ribulose 5-phosphotransferase, EC 2.7.1.16, 2.7.1.47
   D-Ribulose + ATP => ADP + H+ + D-Ribulose5-phosphate  (cytosol)
   Genes: QRT51373.1 or QRT49114.1

4. D-Mannonate:NAD+ 5-oxidoreductase, EC 1.1.1.57
   D-Mannonate + NAD <=> D-Fructuronate + NADH + H+  (cytosol)
   Genes: QRT50693.1

5. L-Arabitol:NADP+ 1-oxidoreductase, EC 1.1.1.21
   L-Lyxitol + NADP <=> NADPH + H+ + L-Arabinose  (cytosol)
   Genes: QRT50505.1

6. L-Arabinose aldose-ketose-isomerase, EC 5.3.1.4
   L-Arabinose <=> L-Ribulose  (cytosol)
   Genes: QRT49116.1

7. ATP:L-ribulose 5-phosphotransferase, EC 2.7.1.16
   ATP + L-Ribulose => ADP + H+ + L-ribulose-5-phosphate  (cytosol)
   Genes: QRT51373.1 or QRT49114.1

Subsystem: Pentose and glucuronate interconversions